AGORA2 Acinetobacter baumannii OIFC189: Pentose and glucuronate interconversions
Organism: Acinetobacter baumannii OIFC189
4 reactions and 6 genes.

1. 2,5-dioxopentanoate:NADP+ 5-oxidoreductase (25DOPOX), EC 1.2.1.3, 1.2.1.26
   2,5-Dioxopentanoate + H2O + NADP+ <=> 2-Oxoglutarate + 2 H+ + NADPH  (cytosol)
   Genes: ACIN5189_RS09580 or ACIN5189_RS06560 or ACIN5189_RS09285
   MetaNetX MNXR5727

2. arabinose-5-phosphate isomerase (A5PISO), EC 5.3.1.13
   D-ribulose 5-phosphate(2-) <=> D-Arabinose 5-phosphate  (cytosol)
   Genes: ACIN5189_RS06070
   MetaNetX MNXR300

3. L-ribulose-5-phosphate 3-epimerase (RB5PE), EC 5.1.3.22, 5.-.-.-
   L-Ribulose 5-phosphate <=> L-Xylulose 5-phosphate  (cytosol)
   Genes: 903894.3.3398_38.peg
   MetaNetX MNXR5347

4. D-Xylonate hydro-lyase (XYLTH), EC 4.2.1.82
   D-Xylonate => 2-Dehydro-3-deoxy-D-xylonate + H2O  (cytosol)
   Genes: ACIN5189_RS09280
   MetaNetX MNXR8578

Genes: ACIN5189_RS09580, ACIN5189_RS06560, ACIN5189_RS09285, ACIN5189_RS06070, 903894.3.3398_38.peg, ACIN5189_RS09280